One subsystem of AGORA2 Escherichia coli O104 H4 str C236 11, a genome-scale metabolic model of Escherichia coli O104 H4 str C236 11, version 2.01: 132 reactions and 11 genes.

1. 10-methyl-trans-undec-2-enoyl-ACPNAD+ oxidoreductase (A-specific), EC 1.3.1.9
   10-methyl-trans-undec-2-enoyl-ACP + H+ + NADH → 10-methyl-undecanoyl-ACP + NAD+  (cytosol)
   Genes: EUBG_RS16320
   MetaNetX MNXR27722

2. 10-methyl-undecanoyl-ACPmalonyl-[acyl-carrier-protein] C-acyltransferase (decarboxylating), EC 2.3.1.41
   10-methyl-undecanoyl-ACP + H+ + Malonyl-[acyl-carrier protein] → 12-methyl-3-oxo-tridecanoyl-ACP + acyl carrier protein + CO2  (cytosol)
   Genes: EUBG_RS17440 and EUBG_RS17460
   MetaNetX MNXR47572

3. 12-methyl-3-oxo-tridecanoyl-ACPNADP+ oxidoreductase, EC 1.1.1.100
   12-methyl-3-oxo-tridecanoyl-ACP + H+ + NADPH ⇌ 12-methyl-3-hydroxy-tridecanoyl-ACP + NADP+  (cytosol)
   Genes: EUBG_RS17450
   MetaNetX MNXR27700

4. Fatty-acyl-ACP synthase (n-C14:0ACP), reversed
   acyl carrier protein + CO2 + H2O + Myristoyl-ACP (n-C14:0ACP) + 2 NADP+ → Dodecanoyl-ACP (n-C12:0ACP) + 3 H+ + Malonyl-[acyl-carrier protein] + 2 NADPH  (cytosol)
   MetaNetX MNXR55397

5. 3-oxoacyl-[acyl-carrier-protein] synthase (n-C14:0), EC 2.3.1.41
   Dodecanoyl-ACP (n-C12:0ACP) + H+ + Malonyl-[acyl-carrier protein] → 3-Oxotetradecanoyl-[acyl-carrier protein] + acyl carrier protein + CO2  (cytosol)
   Genes: (EUBG_RS17460 and EUBG_RS17440) or EUBG_RS10555
   MetaNetX MNXR81382

6. 3-oxoacyl-[acyl-carrier-protein] reductase (n-C14:0), EC 1.1.1.100
   3-Oxotetradecanoyl-[acyl-carrier protein] + H+ + NADPH ⇌ (R)-3-Hydroxytetradecanoyl-[acyl-carrier protein] + NADP+  (cytosol)
   Genes: EUBG_RS17450
   MetaNetX MNXR68185

7. 3-hydroxyacyl-[acyl-carrier-protein] dehydratase (n-C14:0), EC 4.2.1.59
   (R)-3-Hydroxytetradecanoyl-[acyl-carrier protein] → H2O + trans-Tetradec-2-enoyl-[acyl-carrier protein]  (cytosol)
   MetaNetX MNXR68170

8. enoyl-[acyl-carrier-protein] reductase (NADH) (n-C14:0), EC 1.3.1.9
   H+ + NADH + trans-Tetradec-2-enoyl-[acyl-carrier protein] → Myristoyl-ACP (n-C14:0ACP) + NAD+  (cytosol)
   Genes: EUBG_RS16320
   MetaNetX MNXR68773

9. 3-oxoacyl-[acyl-carrier-protein] synthase (n-C16:0), EC 2.3.1.41
   H+ + Malonyl-[acyl-carrier protein] + Myristoyl-ACP (n-C14:0ACP) → 3-Oxohexadecanoyl-[acyl-carrier protein] + acyl carrier protein + CO2  (cytosol)
   Genes: (EUBG_RS17440 and EUBG_RS17460) or EUBG_RS10555
   MetaNetX MNXR81383

10. 3-oxoacyl-[acyl-carrier-protein] reductase (n-C16:0), EC 1.1.1.100
   3-Oxohexadecanoyl-[acyl-carrier protein] + H+ + NADPH ⇌ R-3-hydroxypalmitoyl-[acyl-carrier protein] + NADP+  (cytosol)
   Genes: EUBG_RS17450
   MetaNetX MNXR68186

11. 3-hydroxyacyl-[acyl-carrier-protein] dehydratase (n-C16:0), EC 4.2.1.59
   R-3-hydroxypalmitoyl-[acyl-carrier protein] → H2O + trans-Hexadec-2-enoyl-[acyl-carrier protein]  (cytosol)
   MetaNetX MNXR68172

12. enoyl-[acyl-carrier-protein] reductase (NADH) (n-C16:0), EC 1.3.1.9
   H+ + NADH + trans-Hexadec-2-enoyl-[acyl-carrier protein] → NAD+ + Palmitoyl-ACP (n-C16:0ACP)  (cytosol)
   Genes: EUBG_RS16320
   MetaNetX MNXR74372

13. 3-oxoacyl-[acyl-carrier-protein] synthase (n-C18:0), EC 2.3.1.41
   H+ + Malonyl-[acyl-carrier protein] + Palmitoyl-ACP (n-C16:0ACP) → 3-Oxooctadecanoyl-[acyl-carrier protein] + acyl carrier protein + CO2  (cytosol)
   Genes: EUBG_RS17440 and EUBG_RS17460
   MetaNetX MNXR79893

14. 3-oxoacyl-[acyl-carrier-protein] reductase (n-C18:0), EC 1.1.1.100
   3-Oxooctadecanoyl-[acyl-carrier protein] + H+ + NADPH ⇌ (R)-3-Hydroxyoctadecanoyl-[acyl-carrier protein] + NADP+  (cytosol)
   Genes: EUBG_RS17450
   MetaNetX MNXR27735

15. 3-hydroxyacyl-[acyl-carrier-protein] dehydratase (n-C18:0), EC 4.2.1.59
   (R)-3-Hydroxyoctadecanoyl-[acyl-carrier protein] → H2O + trans-octadec-2-enoyl-[acyl-carrier protein]  (cytosol)
   MetaNetX MNXR27736

16. enoyl-[acyl-carrier-protein] reductase (NADH) (n-C18:0), EC 1.3.1.9
   H+ + NADH + trans-octadec-2-enoyl-[acyl-carrier protein] → NAD+ + Octadecanoyl-ACP (n-C18:0ACP)  (cytosol)
   Genes: EUBG_RS16320
   MetaNetX MNXR27738

17. 3-oxoacyl-[acyl-carrier-protein] synthase (n-C10:0), EC 2.3.1.41
   H+ + Malonyl-[acyl-carrier protein] + Octanoyl-ACP (n-C8:0ACP) → 3-Oxodecanoyl-[acyl-carrier protein] + acyl carrier protein + CO2  (cytosol)
   Genes: (EUBG_RS17460 and EUBG_RS17440) or EUBG_RS10555
   MetaNetX MNXR81380

18. 3-oxoacyl-[acyl-carrier-protein] reductase (n-C10:0), EC 1.1.1.100
   3-Oxodecanoyl-[acyl-carrier protein] + H+ + NADPH ⇌ (R)-3-Hydroxydecanoyl-[acyl-carrier protein] + NADP+  (cytosol)
   Genes: EUBG_RS17450
   MetaNetX MNXR68183

19. 3-hydroxyacyl-[acyl-carrier-protein] dehydratase (n-C10:0), EC 4.2.1.59
   (R)-3-Hydroxydecanoyl-[acyl-carrier protein] → H2O + trans-Dec-2-enoyl-[acyl-carrier protein]  (cytosol)
   MetaNetX MNXR68167

20. enoyl-[acyl-carrier-protein] reductase (NADH) (n-C10:0), EC 1.3.1.9
   H+ + NADH + trans-Dec-2-enoyl-[acyl-carrier protein] → Decanoyl-ACP (n-C10:0ACP) + NAD+  (cytosol)
   Genes: EUBG_RS16320
   MetaNetX MNXR68768

21. 3-oxoacyl-[acyl-carrier-protein] synthase (n-C12:0), EC 2.3.1.41
   Decanoyl-ACP (n-C10:0ACP) + H+ + Malonyl-[acyl-carrier protein] → 3-Oxododecanoyl-[acyl-carrier protein] + acyl carrier protein + CO2  (cytosol)
   Genes: (EUBG_RS17460 and EUBG_RS17440) or EUBG_RS10555
   MetaNetX MNXR81381

22. 3-oxoacyl-[acyl-carrier-protein] reductase (n-C12:0), EC 1.1.1.100
   3-Oxododecanoyl-[acyl-carrier protein] + H+ + NADPH ⇌ (R)-3-Hydroxydodecanoyl-[acyl-carrier protein] + NADP+  (cytosol)
   Genes: EUBG_RS17450
   MetaNetX MNXR68184

23. 3-hydroxyacyl-[acyl-carrier-protein] dehydratase (n-C12:0), EC 4.2.1.59
   (R)-3-Hydroxydodecanoyl-[acyl-carrier protein] → H2O + trans-Dodec-2-enoyl-[acyl-carrier protein]  (cytosol)
   MetaNetX MNXR68168

24. enoyl-[acyl-carrier-protein] reductase (NADH) (n-C12:0), EC 1.3.1.9
   H+ + NADH + trans-Dodec-2-enoyl-[acyl-carrier protein] → Dodecanoyl-ACP (n-C12:0ACP) + NAD+  (cytosol)
   Genes: EUBG_RS16320
   MetaNetX MNXR68770

25. 10-methyl-dodecanoyl-ACPmalonyl-[acyl-carrier-protein] C-acyltransferase (decarboxylating), EC 2.3.1.41
   10-methyl-dodecanoyl-ACP + H+ + Malonyl-[acyl-carrier protein] → 12-methyl-3-oxo-tetra-decanoyl-ACP + acyl carrier protein + CO2  (cytosol)
   Genes: EUBG_RS17440 and EUBG_RS17460
   MetaNetX MNXR47558

26. 12-methyl-3-oxo-tetra-decanoyl-ACPNADP+ oxidoreductase, EC 1.1.1.100
   12-methyl-3-oxo-tetra-decanoyl-ACP + H+ + NADPH ⇌ 12-methyl-3-hydroxy-tetra-decanoyl-ACP + NADP+  (cytosol)
   Genes: EUBG_RS17450
   MetaNetX MNXR27650

27. 12-methyl-3-hydroxy-tetra-decanoyl-ACP hydro-lyase, EC 4.2.1.59
   12-methyl-3-hydroxy-tetra-decanoyl-ACP → 12-methyl-trans-tetra-dec-2-enoyl-ACP + H2O  (cytosol)
   MetaNetX MNXR27651

28. 12-methyl-trans-tetra-dec-2-enoyl-ACPNAD+ oxidoreductase (A-specific), EC 1.3.1.9
   12-methyl-trans-tetra-dec-2-enoyl-ACP + H+ + NADH → 12-methyl-tetra-decanoyl-ACP + NAD+  (cytosol)
   Genes: EUBG_RS16320
   MetaNetX MNXR27711

29. 12-methyl-tetra-decanoyl-ACPmalonyl-[acyl-carrier-protein] C-acyltransferase (decarboxylating), EC 2.3.1.41
   12-methyl-tetra-decanoyl-ACP + H+ + Malonyl-[acyl-carrier protein] → 14-methyl-3-oxo-hexa-decanoyl-ACP + acyl carrier protein + CO2  (cytosol)
   Genes: EUBG_RS17460 and EUBG_RS17440
   MetaNetX MNXR47559

30. 14-methyl-3-oxo-hexa-decanoyl-ACPNADP+ oxidoreductase, EC 1.1.1.100
   14-methyl-3-oxo-hexa-decanoyl-ACP + H+ + NADPH ⇌ 14-methyl-3-hydroxy-hexa-decanoyl-ACP + NADP+  (cytosol)
   Genes: EUBG_RS17450
   MetaNetX MNXR27654

31. 14-methyl-3-hydroxy-hexa-decanoyl-ACP hydro-lyase, EC 4.2.1.59
   14-methyl-3-hydroxy-hexa-decanoyl-ACP → 14-methyl-trans-hexa-dec-2-enoyl-ACP + H2O  (cytosol)
   MetaNetX MNXR27655

32. 14-methyl-trans-hexa-dec-2-enoyl-ACPNAD+ oxidoreductase (A-specific), EC 1.3.1.9
   14-methyl-trans-hexa-dec-2-enoyl-ACP + H+ + NADH → 14-methyl-hexa-decanoyl-ACP + NAD+  (cytosol)
   Genes: EUBG_RS16320
   MetaNetX MNXR27712

33. 11-methyl-dodecanoyl-ACPmalonyl-[acyl-carrier-protein] C-acyltransferase (decarboxylating), EC 2.3.1.41
   11-methyl-dodecanoyl-ACP + H+ + Malonyl-[acyl-carrier protein] → 13-methyl-3-oxo-tetra-decanoyl-ACP + acyl carrier protein + CO2  (cytosol)
   Genes: EUBG_RS17440 and EUBG_RS17460
   MetaNetX MNXR47565

34. 13-methyl-3-oxo-tetra-decanoyl-ACPNADP+ oxidoreductase, EC 1.1.1.100
   13-methyl-3-oxo-tetra-decanoyl-ACP + H+ + NADPH ⇌ 13-methyl-3-hydroxy-tetra-decanoyl-ACP + NADP+  (cytosol)
   Genes: EUBG_RS17450
   MetaNetX MNXR27675

35. 13-methyl-3-hydroxy-tetra-decanoyl-ACP hydro-lyase, EC 4.2.1.59
   13-methyl-3-hydroxy-tetra-decanoyl-ACP → 13-methyl-trans-tetra-dec-2-enoyl-ACP + H2O  (cytosol)
   MetaNetX MNXR27676

36. 13-methyl-trans-tetra-dec-2-enoyl-ACPNAD+ oxidoreductase (A-specific), EC 1.3.1.9
   13-methyl-trans-tetra-dec-2-enoyl-ACP + H+ + NADH → 13-methyl-tetra-decanoyl-ACP + NAD+  (cytosol)
   Genes: EUBG_RS16320
   MetaNetX MNXR27717

37. 13-methyl-tetra-decanoyl-ACPmalonyl-[acyl-carrier-protein] C-acyltransferase (decarboxylating), EC 2.3.1.41
   13-methyl-tetra-decanoyl-ACP + H+ + Malonyl-[acyl-carrier protein] → 15-methyl-3-oxo-hexa-decanoyl-ACP + acyl carrier protein + CO2  (cytosol)
   Genes: EUBG_RS17460 and EUBG_RS17440
   MetaNetX MNXR47566

38. 15-methyl-3-oxo-hexa-decanoyl-ACPNADP+ oxidoreductase, EC 1.1.1.100
   15-methyl-3-oxo-hexa-decanoyl-ACP + H+ + NADPH ⇌ 15-methyl-3-hydroxy-hexa-decanoyl-ACP + NADP+  (cytosol)
   Genes: EUBG_RS17450
   MetaNetX MNXR27679

39. 15-methyl-3-hydroxy-hexa-decanoyl-ACP hydro-lyase, EC 4.2.1.59
   15-methyl-3-hydroxy-hexa-decanoyl-ACP → 15-methyl-trans-hexa-dec-2-enoyl-ACP + H2O  (cytosol)
   MetaNetX MNXR27680

40. 15-methyl-trans-hexa-dec-2-enoyl-ACPNAD+ oxidoreductase (A-specific), EC 1.3.1.9
   15-methyl-trans-hexa-dec-2-enoyl-ACP + H+ + NADH → 15-methyl-hexa-decanoyl-ACP + NAD+  (cytosol)
   Genes: EUBG_RS16320
   MetaNetX MNXR27718

41. 12-methyl-tridecanoyl-ACPmalonyl-[acyl-carrier-protein] C-acyltransferase (decarboxylating), EC 2.3.1.41
   12-methyl-tridecanoyl-ACP + H+ + Malonyl-[acyl-carrier protein] → 14-methyl-3-oxo-pentadecanoyl-ACP + acyl carrier protein + CO2  (cytosol)
   Genes: EUBG_RS17460 and EUBG_RS17440
   MetaNetX MNXR47573

42. 14-methyl-3-oxo-pentadecanoyl-ACPNADP+ oxidoreductase, EC 1.1.1.100
   14-methyl-3-oxo-pentadecanoyl-ACP + H+ + NADPH ⇌ 14-methyl-3-hydroxy-pentadecanoyl-ACP + NADP+  (cytosol)
   Genes: EUBG_RS17450
   MetaNetX MNXR27704

43. 2-methylpropionyl-ACPmalonyl-[acyl-carrier-protein] C-acyltransferase (decarboxylating), EC 2.3.1.41
   2-methylpropionyl-ACP,isobutyryl-ACP + H+ + Malonyl-[acyl-carrier protein] → 4-methyl-3-oxo-pentanoyl-ACP + acyl carrier protein + CO2  (cytosol)
   Genes: EUBG_RS17440 and EUBG_RS17460
   MetaNetX MNXR47568

44. 4-methyl-3-oxo-pentanoyl-ACPNADP+ oxidoreductase, EC 1.1.1.100
   4-methyl-3-oxo-pentanoyl-ACP + H+ + NADPH ⇌ 4-methyl-3-hydroxy-pentanoyl-ACP + NADP+  (cytosol)
   Genes: EUBG_RS17450
   MetaNetX MNXR27684

45. 3-methylbutanoyl-ACPmalonyl-[acyl-carrier-protein] C-acyltransferase (decarboxylating), EC 2.3.1.41
   3-methylbutanoyl-ACP,isovaleryl-ACP + H+ + Malonyl-[acyl-carrier protein] → 5-methyl-3-oxo-hexanoyl-ACP + acyl carrier protein + CO2  (cytosol)
   Genes: EUBG_RS17460 and EUBG_RS17440
   MetaNetX MNXR47561

46. 5-methyl-3-oxo-hexanoyl-ACPNADP+ oxidoreductase, EC 1.1.1.100
   5-methyl-3-oxo-hexanoyl-ACP + H+ + NADPH ⇌ 5-methyl-3-hydroxy-hexanoyl-ACP + NADP+  (cytosol)
   Genes: EUBG_RS17450
   MetaNetX MNXR27659

47. 5-methyl-3-hydroxy-hexanoyl-ACP hydro-lyase, EC 4.2.1.59
   5-methyl-3-hydroxy-hexanoyl-ACP → 5-methyl-trans-hex-2-enoyl-ACP + H2O  (cytosol)
   MetaNetX MNXR27660

48. 5-methyl-trans-hex-2-enoyl-ACPNAD+ oxidoreductase (A-specific), EC 1.3.1.9
   5-methyl-trans-hex-2-enoyl-ACP + H+ + NADH → 5-methyl-hexanoyl-ACP + NAD+  (cytosol)
   Genes: EUBG_RS16320
   MetaNetX MNXR27713

49. 5-methyl-hexanoyl-ACPmalonyl-[acyl-carrier-protein] C-acyltransferase (decarboxylating), EC 2.3.1.41
   5-methyl-hexanoyl-ACP + H+ + Malonyl-[acyl-carrier protein] → 7-methyl-3-oxo-octanoyl-ACP + acyl carrier protein + CO2  (cytosol)
   Genes: EUBG_RS17460 and EUBG_RS17440
   MetaNetX MNXR47562

50. 7-methyl-3-oxo-octanoyl-ACPNADP+ oxidoreductase, EC 1.1.1.100
   7-methyl-3-oxo-octanoyl-ACP + H+ + NADPH ⇌ 7-methyl-3-hydroxy-octanoyl-ACP + NADP+  (cytosol)
   Genes: EUBG_RS17450
   MetaNetX MNXR27663

51. 7-methyl-3-hydroxy-octanoyl-ACP hydro-lyase, EC 4.2.1.59
   7-methyl-3-hydroxy-octanoyl-ACP → 7-methyl-trans-oct-2-enoyl-ACP + H2O  (cytosol)
   MetaNetX MNXR27664

52. 7-methyl-trans-oct-2-enoyl-ACPNAD+ oxidoreductase (A-specific), EC 1.3.1.9
   7-methyl-trans-oct-2-enoyl-ACP + H+ + NADH → 7-methyl-octanoyl-ACP + NAD+  (cytosol)
   Genes: EUBG_RS16320
   MetaNetX MNXR27714

53. 7-methyl-octanoyl-ACPmalonyl-[acyl-carrier-protein] C-acyltransferase (decarboxylating), EC 2.3.1.41
   7-methyl-octanoyl-ACP + H+ + Malonyl-[acyl-carrier protein] → 9-methyl-3-oxo-decanoyl-ACP + acyl carrier protein + CO2  (cytosol)
   Genes: EUBG_RS17460 and EUBG_RS17440
   MetaNetX MNXR47563

54. 9-methyl-3-oxo-decanoyl-ACPNADP+ oxidoreductase, EC 1.1.1.100
   9-methyl-3-oxo-decanoyl-ACP + H+ + NADPH ⇌ 9-methyl-3-hydroxy-decanoyl-ACP + NADP+  (cytosol)
   Genes: EUBG_RS17450
   MetaNetX MNXR27667

55. 9-methyl-3-hydroxy-decanoyl-ACP hydro-lyase, EC 4.2.1.59
   9-methyl-3-hydroxy-decanoyl-ACP → 9-methyl-trans-dec-2-enoyl-ACP + H2O  (cytosol)
   MetaNetX MNXR27668

56. 9-methyl-trans-dec-2-enoyl-ACPNAD+ oxidoreductase (A-specific), EC 1.3.1.9
   9-methyl-trans-dec-2-enoyl-ACP + H+ + NADH → 9-methyl-decanoyl-ACP + NAD+  (cytosol)
   Genes: EUBG_RS16320
   MetaNetX MNXR27715

57. 9-methyl-decanoyl-ACPmalonyl-[acyl-carrier-protein] C-acyltransferase (decarboxylating), EC 2.3.1.41
   9-methyl-decanoyl-ACP + H+ + Malonyl-[acyl-carrier protein] → 11-methyl-3-oxo-dodecanoyl-ACP + acyl carrier protein + CO2  (cytosol)
   Genes: EUBG_RS17460 and EUBG_RS17440
   MetaNetX MNXR47564

58. 11-methyl-3-oxo-dodecanoyl-ACPNADP+ oxidoreductase, EC 1.1.1.100
   11-methyl-3-oxo-dodecanoyl-ACP + H+ + NADPH ⇌ 11-methyl-3-hydroxy-dodecanoyl-ACP + NADP+  (cytosol)
   Genes: EUBG_RS17450
   MetaNetX MNXR27671

59. 11-methyl-3-hydroxy-dodecanoyl-ACP hydro-lyase, EC 4.2.1.59
   11-methyl-3-hydroxy-dodecanoyl-ACP → 11-methyl-trans-dodec-2-enoyl-ACP + H2O  (cytosol)
   MetaNetX MNXR27672

60. 11-methyl-trans-dodec-2-enoyl-ACPNAD+ oxidoreductase (A-specific), EC 1.3.1.9
   11-methyl-trans-dodec-2-enoyl-ACP + H+ + NADH → 11-methyl-dodecanoyl-ACP + NAD+  (cytosol)
   Genes: EUBG_RS16320
   MetaNetX MNXR27716

61. 4-methyl-3-oxo-hexanoyl-ACPmalonyl-[acyl-carrier-protein] C-acyltransferase (decarboxylating), EC 2.3.1.41
   2-methylbutanoyl-ACP,2-methylbutyryl-ACP + H+ + Malonyl-[acyl-carrier protein] → 4-methyl-3-oxo-hexanoyl-ACP + acyl carrier protein + CO2  (cytosol)
   Genes: EUBG_RS17440 and EUBG_RS17460
   MetaNetX MNXR47554

62. 4-methyl-3-oxo-hexanoyl-ACPNADP+ oxidoreductase, EC 1.1.1.100
   4-methyl-3-oxo-hexanoyl-ACP + H+ + NADPH ⇌ 4-methyl-3-hydroxy-hexanoyl-ACP + NADP+  (cytosol)
   Genes: EUBG_RS17450
   MetaNetX MNXR27634

63. 4-methyl-3-hydroxy-hexanoyl-ACP hydro-lyase, EC 4.2.1.59
   4-methyl-3-hydroxy-hexanoyl-ACP → 4-methyl-trans-hex-2-enoyl-ACP + H2O  (cytosol)
   MetaNetX MNXR27635

64. 4-methyl-trans-hex-2-enoyl-ACPNAD+ oxidoreductase (A-specific), EC 1.3.1.9
   4-methyl-trans-hex-2-enoyl-ACP + H+ + NADH → 4-methyl-hexanoyl-ACP + NAD+  (cytosol)
   Genes: EUBG_RS16320
   MetaNetX MNXR27707

65. 4-methyl-hexanoyl-ACPmalonyl-[acyl-carrier-protein] C-acyltransferase (decarboxylating), EC 2.3.1.41
   4-methyl-hexanoyl-ACP + H+ + Malonyl-[acyl-carrier protein] → 6-methyl-3-oxo-octanoyl-ACP + acyl carrier protein + CO2  (cytosol)
   Genes: EUBG_RS17460 and EUBG_RS17440
   MetaNetX MNXR47555

66. 6-methyl-3-oxo-octanoyl-ACPNADP+ oxidoreductase, EC 1.1.1.100
   6-methyl-3-oxo-octanoyl-ACP + H+ + NADPH ⇌ 6-methyl-3-hydroxy-octanoyl-ACP + NADP+  (cytosol)
   Genes: EUBG_RS17450
   MetaNetX MNXR27638

67. 6-methyl-3-hydroxy-octanoyl-ACP hydro-lyase, EC 4.2.1.59
   6-methyl-3-hydroxy-octanoyl-ACP → 6-methyl-trans-oct-2-enoyl-ACP + H2O  (cytosol)
   MetaNetX MNXR27639

68. 6-methyl-trans-oct-2-enoyl-ACPNAD+ oxidoreductase (A-specific), EC 1.3.1.9
   6-methyl-trans-oct-2-enoyl-ACP + H+ + NADH → 6-methyl-octanoyl-ACP + NAD+  (cytosol)
   Genes: EUBG_RS16320
   MetaNetX MNXR27708

69. 6-methyl-octanoyl-ACPmalonyl-[acyl-carrier-protein] C-acyltransferase (decarboxylating), EC 2.3.1.41
   6-methyl-octanoyl-ACP + H+ + Malonyl-[acyl-carrier protein] → 8-methyl-3-oxo-decanoyl-ACP + acyl carrier protein + CO2  (cytosol)
   Genes: EUBG_RS17440 and EUBG_RS17460
   MetaNetX MNXR47556

70. 8-methyl-3-oxo-decanoyl-ACPNADP+ oxidoreductase, EC 1.1.1.100
   8-methyl-3-oxo-decanoyl-ACP + H+ + NADPH ⇌ 8-methyl-3-hydroxy-decanoyl-ACP + NADP+  (cytosol)
   Genes: EUBG_RS17450
   MetaNetX MNXR27642

71. 8-methyl-3-hydroxy-decanoyl-ACP hydro-lyase, EC 4.2.1.59
   8-methyl-3-hydroxy-decanoyl-ACP → 8-methyl-trans-dec-2-enoyl-ACP + H2O  (cytosol)
   MetaNetX MNXR27643

72. 8-methyl-trans-dec-2-enoyl-ACPNAD+ oxidoreductase (A-specific), EC 1.3.1.9
   8-methyl-trans-dec-2-enoyl-ACP + H+ + NADH → 8-methyl-decanoyl-ACP + NAD+  (cytosol)
   Genes: EUBG_RS16320
   MetaNetX MNXR27709

73. 8-methyl-decanoyl-ACPmalonyl-[acyl-carrier-protein] C-acyltransferase (decarboxylating), EC 2.3.1.41
   8-methyl-decanoyl-ACP + H+ + Malonyl-[acyl-carrier protein] → 10-methyl-3-oxo-dodecanoyl-ACP + acyl carrier protein + CO2  (cytosol)
   Genes: EUBG_RS17460 and EUBG_RS17440
   MetaNetX MNXR47557

74. 10-methyl-3-oxo-dodecanoyl-ACPNADP+ oxidoreductase, EC 1.1.1.100
   10-methyl-3-oxo-dodecanoyl-ACP + H+ + NADPH ⇌ 10-methyl-3-hydroxy-dodecanoyl-ACP + NADP+  (cytosol)
   Genes: EUBG_RS17450
   MetaNetX MNXR27646

75. 10-methyl-3-hydroxy-dodecanoyl-ACP hydro-lyase, EC 4.2.1.59
   10-methyl-3-hydroxy-dodecanoyl-ACP → 10-methyl-trans-dodec-2-enoyl-ACP + H2O  (cytosol)
   MetaNetX MNXR27647

76. 10-methyl-trans-dodec-2-enoyl-ACPNAD+ oxidoreductase (A-specific), EC 1.3.1.9
   10-methyl-trans-dodec-2-enoyl-ACP + H+ + NADH → 10-methyl-dodecanoyl-ACP + NAD+  (cytosol)
   Genes: EUBG_RS16320
   MetaNetX MNXR27710

77. 4-methyl-pentanoyl-ACPmalonyl-[acyl-carrier-protein] C-acyltransferase (decarboxylating), EC 2.3.1.41
   4-methyl-pentanoyl-ACP + H+ + Malonyl-[acyl-carrier protein] → 6-methyl-3-oxo-heptanoyl-ACP + acyl carrier protein + CO2  (cytosol)
   Genes: EUBG_RS17440 and EUBG_RS17460
   MetaNetX MNXR47569

78. 6-methyl-3-oxo-heptanoyl-ACPNADP+ oxidoreductase, EC 1.1.1.100
   6-methyl-3-oxo-heptanoyl-ACP + H+ + NADPH ⇌ 6-methyl-3-hydroxy-heptanoyl-ACP + NADP+  (cytosol)
   Genes: EUBG_RS17450
   MetaNetX MNXR27688

79. 3-oxoacyl-[acyl-carrier-protein] synthase (n-C6:0), EC 2.3.1.41
   Butyryl-ACP (n-C4:0ACP) + H+ + Malonyl-[acyl-carrier protein] → 3-Oxohexanoyl-[acyl-carrier protein] + acyl carrier protein + CO2  (cytosol)
   Genes: (EUBG_RS17460 and EUBG_RS17440) or EUBG_RS10555
   MetaNetX MNXR81385

80. 3-oxoacyl-[acyl-carrier-protein] reductase (n-C6:0), EC 1.1.1.100
   3-Oxohexanoyl-[acyl-carrier protein] + H+ + NADPH ⇌ (R)-3-Hydroxyhexanoyl-[acyl-carrier protein] + NADP+  (cytosol)
   Genes: EUBG_RS17450
   MetaNetX MNXR68190

81. 3-hydroxyacyl-[acyl-carrier-protein] dehydratase (n-C6:0), EC 4.2.1.59
   (R)-3-Hydroxyhexanoyl-[acyl-carrier protein] → H2O + trans-Hex-2-enoyl-[acyl-carrier protein]  (cytosol)
   MetaNetX MNXR68177

82. enoyl-[acyl-carrier-protein] reductase (NADH) (n-C6:0), EC 1.3.1.9
   H+ + NADH + trans-Hex-2-enoyl-[acyl-carrier protein] → Hexanoyl-ACP (n-C6:0ACP) + NAD+  (cytosol)
   Genes: EUBG_RS16320
   MetaNetX MNXR68780

83. 3-oxoacyl-[acyl-carrier-protein] synthase (n-C8:0), EC 2.3.1.41
   H+ + Hexanoyl-ACP (n-C6:0ACP) + Malonyl-[acyl-carrier protein] → 3-Oxooctanoyl-[acyl-carrier protein] + acyl carrier protein + CO2  (cytosol)
   Genes: (EUBG_RS17460 and EUBG_RS17440) or EUBG_RS10555
   MetaNetX MNXR81386

84. 3-oxoacyl-[acyl-carrier-protein] reductase (n-C8:0), EC 1.1.1.100
   3-Oxooctanoyl-[acyl-carrier protein] + H+ + NADPH ⇌ (R)-3-Hydroxyoctanoyl-[acyl-carrier protein] + NADP+  (cytosol)
   Genes: EUBG_RS17450
   MetaNetX MNXR68191

85. 3-hydroxyacyl-[acyl-carrier-protein] dehydratase (n-C8:0), EC 4.2.1.59
   (R)-3-Hydroxyoctanoyl-[acyl-carrier protein] → H2O + trans-Oct-2-enoyl-[acyl-carrier protein]  (cytosol)
   MetaNetX MNXR68178

86. enoyl-[acyl-carrier-protein] reductase (NADH) (n-C8:0), EC 1.3.1.9
   H+ + NADH + trans-Oct-2-enoyl-[acyl-carrier protein] → NAD+ + Octanoyl-ACP (n-C8:0ACP)  (cytosol)
   Genes: EUBG_RS16320
   MetaNetX MNXR68782

87. 6-methyl-heptanoyl-ACPmalonyl-[acyl-carrier-protein] C-acyltransferase (decarboxylating), EC 2.3.1.41
   6-methyl-heptanoyl-ACP + H+ + Malonyl-[acyl-carrier protein] → 8-methyl-3-oxo-nonanoyl-ACP + acyl carrier protein + CO2  (cytosol)
   Genes: EUBG_RS17440 and EUBG_RS17460
   MetaNetX MNXR47570

88. 8-methyl-3-oxo-nonanoyl-ACPNADP+ oxidoreductase, EC 1.1.1.100
   8-methyl-3-oxo-nonanoyl-ACP + H+ + NADPH ⇌ 8-methyl-3-hydroxy-nonanoyl-ACP + NADP+  (cytosol)
   Genes: EUBG_RS17450
   MetaNetX MNXR27692

89. 8-methyl-nonanoyl-ACPmalonyl-[acyl-carrier-protein] C-acyltransferase (decarboxylating), EC 2.3.1.41
   8-methyl-nonanoyl-ACP + H+ + Malonyl-[acyl-carrier protein] → 10-methyl-3-oxo-undecanoyl-ACP + acyl carrier protein + CO2  (cytosol)
   Genes: EUBG_RS17440 and EUBG_RS17460
   MetaNetX MNXR47571

90. 10-methyl-3-oxo-undecanoyl-ACPNADP+ oxidoreductase, EC 1.1.1.100
   10-methyl-3-oxo-undecanoyl-ACP + H+ + NADPH ⇌ 10-methyl-3-hydroxy-undecanoyl-ACP + NADP+  (cytosol)
   Genes: EUBG_RS17450
   MetaNetX MNXR27696

91. beta-ketoacyl-ACP synthase, EC 2.3.1.41
   Acetyl-ACP + H+ + Malonyl-[acyl-carrier protein] → acyl carrier protein + Acetoacetyl-ACP + CO2  (cytosol)
   Genes: (EUBG_RS17460 and EUBG_RS17440) or EUBG_RS10555
   MetaNetX MNXR83172

92. 3-oxoacyl-[acyl-carrier-protein] reductase (n-C4:0), EC 1.1.1.100
   Acetoacetyl-ACP + H+ + NADPH ⇌ (3R)-3-Hydroxyacyl-[acyl-carrier protein] + NADP+  (cytosol)
   Genes: EUBG_RS17450
   MetaNetX MNXR74285

93. 3-hydroxyacyl-[acyl-carrier-protein] dehydratase (n-C4:0), EC 4.2.1.59
   (3R)-3-Hydroxyacyl-[acyl-carrier protein] → But-2-enoyl-[acyl-carrier protein] + H2O  (cytosol)
   MetaNetX MNXR71008

94. enoyl-[acyl-carrier-protein] reductase (NADH) (n-C4:0), EC 1.3.1.9
   But-2-enoyl-[acyl-carrier protein] + H+ + NADH → Butyryl-ACP (n-C4:0ACP) + NAD+  (cytosol)
   Genes: EUBG_RS16320

95. 12-methyl-trans-tridec-2-enoyl-ACPNAD+ oxidoreductase (A-specific), EC 1.3.1.9
   12-methyl-trans-tridec-2-enoyl-ACP + H+ + NADH → 12-methyl-tridecanoyl-ACP + NAD+  (cytosol)
   Genes: EUBG_RS16320
   MetaNetX MNXR27723

96. 14-methyl-trans-pentadec-2-enoyl-ACPNAD+ oxidoreductase (A-specific), EC 1.3.1.9
   14-methyl-trans-pentadec-2-enoyl-ACP + H+ + NADH → 14-methyl-pentadecanoyl-ACP + NAD+  (cytosol)
   Genes: EUBG_RS16320
   MetaNetX MNXR27724

97. 4-methyl-trans-pent-2-enoyl-ACPNAD+ oxidoreductase (A-specific), EC 1.3.1.9
   4-methyl-trans-pent-2-enoyl-ACP + H+ + NADH → 4-methyl-pentanoyl-ACP + NAD+  (cytosol)
   Genes: EUBG_RS16320
   MetaNetX MNXR27719

98. 6-methyl-trans-hept-2-enoyl-ACPNAD+ oxidoreductase (A-specific), EC 1.3.1.9
   6-methyl-trans-hept-2-enoyl-ACP + H+ + NADH → 6-methyl-heptanoyl-ACP + NAD+  (cytosol)
   Genes: EUBG_RS16320
   MetaNetX MNXR27720

99. 8-methyl-trans-non-2-enoyl-ACPNAD+ oxidoreductase (A-specific), EC 1.3.1.9
   8-methyl-trans-non-2-enoyl-ACP + H+ + NADH → 8-methyl-nonanoyl-ACP + NAD+  (cytosol)
   Genes: EUBG_RS16320
   MetaNetX MNXR27721

100. 3-hydroxyacyl-CoA dehydratase (3-hydroxyisobutyryl-CoA), EC 4.2.1.17
   2-Methylprop-2-enoyl-CoA + H2O → (S)-3-Hydroxyisobutyryl-CoA  (cytosol)
   Genes: EUBG_RS02220 or EUBG_RS10465
   MetaNetX MNXR32870

101. 2-Methylprop-2-enoyl-CoA (2-Methylbut-2-enoyl-CoA), EC 4.2.1.17
   2-methylcrotonoyl-CoA(4-) + H2O ⇌ (2S,3S)-3-hydroxy-2-methylbutanoyl-CoA(4-)  (cytosol)
   Genes: EUBG_RS02220 or EUBG_RS10465
   MetaNetX MNXR1873

102. 3-hydroxyacyl-CoA dehydrogenase (2-Methylacetoacetyl-CoA), EC 1.1.1.35
   (2S,3S)-3-hydroxy-2-methylbutanoyl-CoA(4-) + NAD+ ⇌ 2-methylacetoacetyl-CoA(4-) + H+ + NADH  (cytosol)
   Genes: (unknown gene and (EUBG_RS10465 or EUBG_RS02220)) or (EUBG_RS02220 or EUBG_RS10465)
   MetaNetX MNXR2909

103. Fatty-Acid- Coenzyme A Ligase (Tetradecanoate), EC 6.2.1.3
   ATP + CoA + tetradecanoate (n-C14:0) → AMP + Diphosphate + Tetradecanoyl-CoA (n-C14:0CoA)  (cytosol)
   Genes: EUBG_RS13460 or WP_001295492.1

104. C160 Fatty Acid Activation, EC 6.2.1.3
   ATP + CoA + Hexadecanoate (n-C16:0) → AMP + Palmitoyl-CoA (n-C16:0CoA) + Diphosphate  (cytosol)
   Genes: EUBG_RS13460 or WP_001295492.1

105. Fatty-Acid- Coenzyme A Ligase (Hexadecenoate)
   ATP + CoA + Hexadecenoate (n-C16:1) ⇌ AMP + Hexadecenoyl-CoA (n-C16:1CoA) + Diphosphate  (cytosol)
   Genes: WP_001295492.1 or EUBG_RS13460
   MetaNetX MNXR99156

106. C180 Fatty Acid Activation, EC 6.2.1.3
   ATP + CoA + octadecanoate (n-C18:0) → AMP + Diphosphate + Stearoyl-CoA (n-C18:0CoA)  (cytosol)
   Genes: WP_001295492.1 or EUBG_RS13460

107. C181 Fatty Acid Activation, EC 6.2.1.3
   ATP + CoA + octadecenoate (n-C18:1) → AMP + Octadecenoyl-CoA (n-C18:1CoA) + Diphosphate  (cytosol)
   Genes: EUBG_RS13460 or WP_001295492.1

108. fatty-acid--CoA ligase (ANTEISO15), EC 6.2.1.3
   ATP + CoA + Fatty acid (Anteiso-C15:0) ⇌ fa4coa,Anteiso-C15:0 CoA Anteisopentadecanoyl-CoA + AMP + Diphosphate  (cytosol)
   Genes: EUBG_RS13460 or WP_001295492.1
   MetaNetX MNXR27602

109. fatty-acid--CoA ligase (ANTEISO17), EC 6.2.1.3
   ATP + CoA + Fatty acid (Anteiso-C17:0) ⇌ fa12coa,Anteiso-C17:0 CoA Anteisoheptadecanoyl-CoA + AMP + Diphosphate  (cytosol)
   Genes: WP_001295492.1 or EUBG_RS13460
   MetaNetX MNXR27605

110. fatty-acid--CoA ligase (ISO14), EC 6.2.1.3
   ATP + CoA + Fatty acid (Iso-C14:0) ⇌ AMP + fa1coa,Iso-C14:0 CoA Isotetradecanoyl-CoA + Diphosphate  (cytosol)
   Genes: EUBG_RS13460 or WP_001295492.1
   MetaNetX MNXR27601

111. fatty-acid--CoA ligase (ISO15), EC 6.2.1.3
   ATP + CoA + Fatty acid (Iso-C15:0) ⇌ AMP + fa3coa,Iso-C15:0 CoA Isopentadecanoyl-CoA + Diphosphate  (cytosol)
   Genes: WP_001295492.1 or EUBG_RS13460
   MetaNetX MNXR27603

112. fatty-acid--CoA ligase (ISO16), EC 6.2.1.3
   ATP + CoA + Fatty acid (iso-C16:0) ⇌ AMP + fa6coa,Iso-C16:0 CoA Isohexadecanoyl-CoA + Diphosphate  (cytosol)
   Genes: WP_001295492.1 or EUBG_RS13460
   MetaNetX MNXR27604

113. fatty-acid--CoA ligase (ISO17), EC 6.2.1.3
   ATP + CoA + Fatty acid (Iso-C17:0) ⇌ AMP + fa11coa, Iso-C17:0 CoA Isoheptadecanoyl-CoA + Diphosphate  (cytosol)
   Genes: WP_001295492.1 or EUBG_RS13460
   MetaNetX MNXR27606

114. 3-hydroxyacyl-CoA dehydrogenase (acetoacetyl-CoA), EC 1.1.1.35
   Acetoacetyl-CoA + H+ + NADH ⇌ (S)-3-hydroxybutanoyl-CoA(4-) + NAD+  (cytosol)
   Genes: ((EUBG_RS10465 or EUBG_RS02220) and unknown gene) or (EUBG_RS02220 or EUBG_RS10465)
   MetaNetX MNXR2899

115. 3-hydroxyacyl-CoA dehydratase (3-hydroxybutanoyl-CoA), EC 4.2.1.17
   (S)-3-hydroxybutanoyl-CoA(4-) ⇌ crotonoyl-CoA(4-) + H2O  (cytosol)
   Genes: EUBG_RS02220 or EUBG_RS10465
   MetaNetX MNXR1863

116. 3-hydroxyacyl-CoA dehydrogenase (3-oxohexanoyl-CoA), EC 1.1.1.35
   3-Oxohexanoyl-CoA + H+ + NADH ⇌ (S)-3-Hydroxyhexanoyl-CoA + NAD+  (cytosol)
   Genes: (unknown gene and (EUBG_RS10465 or EUBG_RS02220)) or (EUBG_RS02220 or EUBG_RS10465)
   MetaNetX MNXR2901

117. 3-hydroxyacyl-CoA dehydrogenase (3-oxooctanoyl-CoA), EC 1.1.1.35
   3-Oxooctanoyl-CoA + H+ + NADH ⇌ (S)-3-Hydroxyoctanoyl-CoA + NAD+  (cytosol)
   Genes: (unknown gene and (EUBG_RS02220 or EUBG_RS10465)) or (EUBG_RS02220 or EUBG_RS10465)
   MetaNetX MNXR2902

118. 3-hydroxyacyl-CoA dehydratase (3-hydroxyoctanoyl-CoA), EC 4.2.1.17
   (S)-3-Hydroxyoctanoyl-CoA ⇌ H2O + trans-Oct-2-enoyl-CoA  (cytosol)
   Genes: EUBG_RS02220 or EUBG_RS10465
   MetaNetX MNXR1867

119. 3-hydroxyacyl-CoA dehydrogenase (3-oxodecanoyl-CoA), EC 1.1.1.35
   3-Oxodecanoyl-CoA + H+ + NADH ⇌ (S)-3-Hydroxydecanoyl-CoA + NAD+  (cytosol)
   Genes: ((EUBG_RS10465 or EUBG_RS02220) and unknown gene) or (EUBG_RS10465 or EUBG_RS02220)
   MetaNetX MNXR2903

120. 3-hydroxyacyl-CoA dehydratase (3-hydroxydecanoyl-CoA), EC 4.2.1.17
   (S)-3-Hydroxydecanoyl-CoA ⇌ trans-Dec-2-enoyl-CoA + H2O  (cytosol)
   Genes: EUBG_RS10465 or EUBG_RS02220
   MetaNetX MNXR1868

121. 3-hydroxyacyl-CoA dehydrogenase (3-oxododecanoyl-CoA), EC 1.1.1.35
   3-Oxododecanoyl-CoA + H+ + NADH ⇌ (S)-3-Hydroxydodecanoyl-CoA + NAD+  (cytosol)
   Genes: (unknown gene and (EUBG_RS02220 or EUBG_RS10465)) or (EUBG_RS02220 or EUBG_RS10465)
   MetaNetX MNXR2904

122. 3-hydroxyacyl-CoA dehydratase (3-hydroxydodecanoyl-CoA), EC 4.2.1.17
   (S)-3-Hydroxydodecanoyl-CoA ⇌ trans-Dodec-2-enoyl-CoA + H2O  (cytosol)
   Genes: EUBG_RS02220 or EUBG_RS10465
   MetaNetX MNXR1869

123. 3-hydroxyacyl-CoA dehydrogenase (3-oxotetradecanoyl-CoA), EC 1.1.1.35
   3-Oxotetradecanoyl-CoA + H+ + NADH ⇌ (S)-3-Hydroxytetradecanoyl-CoA + NAD+  (cytosol)
   Genes: (unknown gene and (EUBG_RS02220 or EUBG_RS10465)) or (EUBG_RS10465 or EUBG_RS02220)
   MetaNetX MNXR2905

124. 3-hydroxyacyl-CoA dehydratase (3-hydroxytetradecanoyl-CoA), EC 4.2.1.17
   (S)-3-Hydroxytetradecanoyl-CoA ⇌ H2O + trans-Tetradec-2-enoyl-CoA  (cytosol)
   Genes: EUBG_RS02220 or EUBG_RS10465
   MetaNetX MNXR1870

125. 3-hydroxyacyl-CoA dehydrogenase (3-oxohexadecanoyl-CoA), EC 1.1.1.35
   3-oxopalmitoyl-CoA(4-) + H+ + NADH ⇌ (S)-3-Hydroxyhexadecanoyl-CoA + NAD+  (cytosol)
   Genes: (unknown gene and (EUBG_RS02220 or EUBG_RS10465)) or (EUBG_RS10465 or EUBG_RS02220)
   MetaNetX MNXR2906

126. 3-hydroxyacyl-CoA dehydratase (3-hydroxyhexadecanoyl-CoA), EC 4.2.1.17
   (S)-3-Hydroxyhexadecanoyl-CoA ⇌ H2O + trans-Hexadec-2-enoyl-CoA  (cytosol)
   Genes: EUBG_RS02220 or EUBG_RS10465
   MetaNetX MNXR1871

127. 3-hydroxyadipyl-CoA dehydrogenase (NADH), EC 1.1.1.35
   (3S)-3-Hydroxyadipyl-CoA + NAD+ → H+ + NADH + 3-Oxoadipyl-CoA  (cytosol)
   Genes: (unknown gene and (EUBG_RS02220 or EUBG_RS10465)) or (EUBG_RS10465 or EUBG_RS02220)
   MetaNetX MNXR60328

128. Palmitoyl Coenzyme A Hydrolase
   docosanoylcoa + H2O ⇌ CoA + Behenic acid + H+  (cytosol)
   Genes: EUBG_RS11330 or EUBG_RS21880
   MetaNetX MNXR103463

129. Palmitoyl Coenzyme A Hydrolase, EC 3.1.2.2
   H2O + tetracosanoyl-CoA (n-C24:0CoA) ⇌ CoA + H+ + lignocerate  (cytosol)
   Genes: EUBG_RS11330 or EUBG_RS21880

130. RE3237
   H2O + nervonyl coenzyme A ⇌ CoA + H+ + nervonate  (cytosol)
   Genes: EUBG_RS11330 or EUBG_RS21880
   MetaNetX MNXR103843

131. RE3238
   11-cis-eicosenoyl-CoA + H2O ⇌ Eicosenoic acid + CoA + H+  (cytosol)
   Genes: EUBG_RS21880 or EUBG_RS11330
   MetaNetX MNXR103844

132. RE3239
   cis-13-docosenoyl-CoA + H2O ⇌ CoA + docosenoic acid (C22:1) + H+  (cytosol)
   Genes: EUBG_RS21880 or EUBG_RS11330
   MetaNetX MNXR103845

Genes: EUBG_RS17450, EUBG_RS17460, EUBG_RS17440, EUBG_RS10555, EUBG_RS16320, EUBG_RS02220, EUBG_RS10465, EUBG_RS13460, WP_001295492.1, EUBG_RS11330, EUBG_RS21880

Subsystem: Fatty acid synthesis